Terpenoid backbone biosynthesis - Klebsiella pneumoniae subsp. pneumoniae 1084 (serotype K1)
KEGG pathway kpp00900
Organism: Klebsiella pneumoniae subsp. pneumoniae 1084 (serotype K1) (Prokaryotes > Bacteria > Enterobacteria > Klebsiella)
Derived from the reference map by orthology, which does not show that the pathway is active here.
Class: Metabolism > Metabolism of terpenoids and polyketides

C10-C20 isoprenoid biosynthesis, bacteria (module M00364, complete in this genome)
1. Dimethylallyl diphosphate + Isopentenyl diphosphate => Geranyl diphosphate. Dimethylallyl diphosphate + Isopentenyl diphosphate <=> Diphosphate + Geranyl diphosphate (R01658, EC 2.5.1.1). Catalysed by farnesyl diphosphate synthase: A79E_3912.
2. Geranyl diphosphate + Isopentenyl diphosphate => trans,trans-Farnesyl diphosphate. Geranyl diphosphate + Isopentenyl diphosphate <=> Diphosphate + trans,trans-Farnesyl diphosphate (R02003, EC 2.5.1.10). Catalysed by farnesyl diphosphate synthase: A79E_3912.
3. trans,trans-Farnesyl diphosphate + Isopentenyl diphosphate => Geranylgeranyl diphosphate. Reaction R02061. No gene is listed for this step.

C5 isoprenoid biosynthesis, non-mevalonate pathway (module M00096, partly present)
1. D-Glyceraldehyde 3-phosphate + Pyruvate <=> 1-Deoxy-D-xylulose 5-phosphate. Reaction R05636. No gene is listed for this step.
2. 1-Deoxy-D-xylulose 5-phosphate => 2-C-Methyl-D-erythritol 4-phosphate. 2-C-Methyl-D-erythritol 4-phosphate + NADP+ <=> 1-Deoxy-D-xylulose 5-phosphate + NADPH + H+ (R05688, EC 1.1.1.267). Catalysed by 1-deoxy-D-xylulose-5-phosphate reductoisomerase: A79E_4104.
3. 2-C-Methyl-D-erythritol 4-phosphate => 4-(Cytidine 5'-diphospho)-2-C-methyl-D-erythritol. 2-C-Methyl-D-erythritol 4-phosphate + CTP <=> 4-(Cytidine 5'-diphospho)-2-C-methyl-D-erythritol + Diphosphate (R05633, EC 2.7.7.60). Catalysed by 2-C-methyl-D-erythritol 4-phosphate cytidylyltransferase: A79E_0989.
4. 4-(Cytidine 5'-diphospho)-2-C-methyl-D-erythritol => 2-Phospho-4-(cytidine 5'-diphospho)-2-C-methyl-D-erythritol. 4-(Cytidine 5'-diphospho)-2-C-methyl-D-erythritol + ATP <=> 2-Phospho-4-(cytidine 5'-diphospho)-2-C-methyl-D-erythritol + ADP (R05634, EC 2.7.1.148). Catalysed by 4-diphosphocytidyl-2-C-methyl-D-erythritol kinase: A79E_1997.
5. 2-Phospho-4-(cytidine 5'-diphospho)-2-C-methyl-D-erythritol => 2-C-Methyl-D-erythritol 2,4-cyclodiphosphate. 2-Phospho-4-(cytidine 5'-diphospho)-2-C-methyl-D-erythritol <=> 2-C-Methyl-D-erythritol 2,4-cyclodiphosphate + CMP (R05637, EC 4.6.1.12). Catalysed by 2-C-methyl-D-erythritol 2,4-cyclodiphosphate synthase: A79E_0990.
6. 2-C-Methyl-D-erythritol 2,4-cyclodiphosphate => 1-Hydroxy-2-methyl-2-butenyl 4-diphosphate. 2-C-Methyl-D-erythritol 2,4-cyclodiphosphate + 2 Reduced ferredoxin <=> 1-Hydroxy-2-methyl-2-butenyl 4-diphosphate + H2O + 2 Oxidized ferredoxin (R08689, EC 1.17.7.1). Catalysed by (E)-4-hydroxy-3-methylbut-2-enyl-diphosphate synthase: A79E_1256. Alternatively: 1-Hydroxy-2-methyl-2-butenyl 4-diphosphate + H2O + Oxidized flavodoxin <=> 2-C-Methyl-D-erythritol 2,4-cyclodiphosphate + Reduced flavodoxin (R10859, EC 1.17.7.3). Catalysed by (E)-4-hydroxy-3-methylbut-2-enyl-diphosphate synthase: A79E_1256.
7. 1-Hydroxy-2-methyl-2-butenyl 4-diphosphate => Isopentenyl diphosphate. 1-Hydroxy-2-methyl-2-butenyl 4-diphosphate + 2 Reduced ferredoxin + 2 H+ <=> Isopentenyl diphosphate + 2 Oxidized ferredoxin + H2O (R05884, EC 1.17.7.4). Catalysed by 4-hydroxy-3-methylbut-2-en-1-yl diphosphate reductase: A79E_4267.
8. Isopentenyl diphosphate <=> Dimethylallyl diphosphate (R01123, EC 5.3.3.2). Catalysed by isopentenyl-diphosphate Delta-isomerase: A79E_0788.

Further reactions
* Acetyl-CoA <=> Acetoacetyl-CoA. 2 Acetyl-CoA <=> CoA + Acetoacetyl-CoA (R00238, EC 2.3.1.9). Catalysed by acetyl-CoA C-acetyltransferase: A79E_0838, A79E_2197, A79E_2528.
* trans-Anhydromevalonate 5-phosphate => Isopentenyl phosphate. trans-Anhydromevalonate 5-phosphate <=> Isopentenyl phosphate + CO2 (R12895, EC 4.1.1.126). Catalysed by flavin prenyltransferase: A79E_1399.
* 1-Hydroxy-2-methyl-2-butenyl 4-diphosphate => Dimethylallyl diphosphate. Dimethylallyl diphosphate + 2 Oxidized ferredoxin + H2O <=> 1-Hydroxy-2-methyl-2-butenyl 4-diphosphate + 2 Reduced ferredoxin + 2 H+ (R08210, EC 1.17.7.4). Catalysed by 4-hydroxy-3-methylbut-2-en-1-yl diphosphate reductase: A79E_4267.
* trans,trans-Farnesyl diphosphate => di-trans,poly-cis-Undecaprenyl diphosphate. trans,trans-Farnesyl diphosphate + 8 Isopentenyl diphosphate <=> di-trans,poly-cis-Undecaprenyl diphosphate + 8 Diphosphate (R06447, EC 2.5.1.31). Catalysed by undecaprenyl diphosphate synthase: A79E_4103.
* trans,trans-Farnesyl diphosphate => all-trans-Octaprenyl diphosphate. trans,trans-Farnesyl diphosphate + 5 Isopentenyl diphosphate <=> all-trans-Octaprenyl diphosphate + 5 Diphosphate (R09248, EC 2.5.1.90). Catalysed by octaprenyl-diphosphate synthase: A79E_0515.

Other genes on the map
* A79E_1000: Hydroxyaromatic non-oxidative decarboxylase protein

Modules complete in this genome
* C10-C20 isoprenoid biosynthesis, bacteria (M00364)
